One subsystem of lista-GEM (LabFisUFV/lista-GEM), a genome-scale metabolic model of an organism or community that the file does not name: 958 reactions and 207 genes (part 4 of 6).
The model file names no subsystems; reactions are grouped by the subsystem or pathway that their identifiers have in BiGG, VMH, KEGG or MetaCyc, so a group may be only a fragment of its pathway.

- oleoyl-CoA [cytoplasm] ⇌ oleoyl-CoA [mitochondrial membrane]. oleoyl-CoA transport, cytoplasm-mitochondrial membrane, no gene assigned. Modeling reaction required for intercellular transport, gene unknown
- CoA [mitochondrial membrane] ⇌ CoA [cytoplasm]. coenzyme A transport, mitochondrial membrane-cytoplasm, no gene assigned. Modeling reaction required for intercellular transport, gene unknown
- ergosteryl palmitoleate [endoplasmic reticulum membrane] ⇌ ergosteryl palmitoleate [lipid particle]. ergosteryl palmitoleate transport, ER membrane-lipid particle, no gene assigned. Modeling reaction required for intercellular transport, gene unknown
- ergosteryl oleate [endoplasmic reticulum membrane] ⇌ ergosteryl oleate [lipid particle]. ergosteryl oleate transport, ER membrane-lipid particle, no gene assigned. Modeling reaction required for intercellular transport, gene unknown
- episteryl palmitoleate [endoplasmic reticulum membrane] ⇌ episteryl palmitoleate [lipid particle]. episteryl palmitoleate transport, ER membrane-lipid particle, no gene assigned. Modeling reaction required for intercellular transport, gene unknown
- episteryl oleate [endoplasmic reticulum membrane] ⇌ episteryl oleate [lipid particle]. episteryl oleate transport, ER membrane-lipid particle, no gene assigned. Modeling reaction required for intercellular transport, gene unknown
- fecosteryl palmitoleate [endoplasmic reticulum membrane] ⇌ fecosteryl palmitoleate [lipid particle]. fecosteryl palmitoleate transport, ER membrane-lipid particle, no gene assigned. Modeling reaction required for intercellular transport, gene unknown
- fecosteryl oleate [endoplasmic reticulum membrane] ⇌ fecosteryl oleate [lipid particle]. fecosteryl oleate transport, ER membrane-lipid particle, no gene assigned. Modeling reaction required for intercellular transport, gene unknown
- lanosteryl palmitoleate [endoplasmic reticulum membrane] ⇌ lanosteryl palmitoleate [lipid particle]. lanosteryl palmitoleate transport, ER membrane-lipid particle, no gene assigned. Modeling reaction required for intercellular transport, gene unknown
- lanosteryl oleate [endoplasmic reticulum membrane] ⇌ lanosteryl oleate [lipid particle]. lanosteryl oleate transport, ER membrane-lipid particle, no gene assigned. Modeling reaction required for intercellular transport, gene unknown
- zymosteryl palmitoleate [endoplasmic reticulum membrane] ⇌ zymosteryl palmitoleate [lipid particle]. zymosteryl palmitoleate transport, ER membrane-lipid particle, no gene assigned. Modeling reaction required for intercellular transport, gene unknown
- zymosteryl oleate [endoplasmic reticulum membrane] ⇌ zymosteryl oleate [lipid particle]. zymosteryl oleate transport, ER membrane-lipid particle, no gene assigned. Modeling reaction required for intercellular transport, gene unknown
- cerotic acid [cell envelope] ⇌ cerotic acid [endoplasmic reticulum membrane]. cerotic acid transport, cell envelope-ER membrane, no gene assigned. Modeling reaction required for intercellular transport, gene unknown
- cerotic acid [endoplasmic reticulum membrane] ⇌ cerotic acid [lipid particle]. cerotic acid transport, ER membrane-lipid particle, no gene assigned. Modeling reaction required for intercellular transport, gene unknown
- cerotic acid [endoplasmic reticulum membrane] ⇌ cerotic acid [endoplasmic reticulum]. cerotic acid transport, ER membrane-ER, no gene assigned. Modeling reaction required for intercellular transport, gene unknown
- zymosteryl palmitoleate [endoplasmic reticulum membrane] ⇌ zymosteryl palmitoleate [cell envelope]. zymosteryl palmitoleate transport, ER membrane-cell envelope, no gene assigned. Modeling reaction required for intercellular transport, gene unknown
- zymosteryl oleate [endoplasmic reticulum membrane] ⇌ zymosteryl oleate [cell envelope]. zymosteryl oleate transport, ER membrane-cell envelope, no gene assigned. Modeling reaction required for intercellular transport, gene unknown
- phosphate [endoplasmic reticulum] → phosphate [endoplasmic reticulum membrane]. phosphate transport, ER-ER membrane, no gene assigned. Modeling reaction required for intercellular transport, gene unknown
- H+ [mitochondrion] ⇌ H+ [mitochondrial membrane]. H+ transport, mitochondrion-mitochondrial membrane, no gene assigned. Modeling reaction required for intercellular transport, gene unknown
- CMP [mitochondrion] ⇌ CMP [mitochondrial membrane]. CMP transport, mitochondrion-mitochondrial membrane, no gene assigned. Modeling reaction required for intercellular transport, gene unknown
- phosphate [mitochondrion] ⇌ phosphate [mitochondrial membrane]. phosphate transport, mitochondrion-mitochondrial membrane, no gene assigned. Modeling reaction required for intercellular transport, gene unknown
- diphosphate [mitochondrion] ⇌ diphosphate [mitochondrial membrane]. diphosphate transport, mitochondrion-mitochondrial membrane, no gene assigned. Modeling reaction required for intercellular transport, gene unknown
- phosphatidylcholine backbone [endoplasmic reticulum membrane] ⇌ phosphatidylcholine backbone [cytoplasm]. phosphatidylcholine transport, ER membrane-cytoplasm, no gene assigned. Modeling reaction required for intercellular transport, gene unknown
- phosphatidylethanolamine backbone [endoplasmic reticulum membrane] ⇌ phosphatidylethanolamine backbone [cytoplasm]. phosphatidylethanolamine transport, ER membrane-cytoplasm, no gene assigned. Modeling reaction required for intercellular transport, gene unknown
- triglyceride backbone [endoplasmic reticulum membrane] ⇌ triglyceride backbone [cytoplasm]. triglyceride transport, ER membrane-cytoplasm, no gene assigned. Modeling reaction required for intercellular transport, gene unknown
- heme a [mitochondrion] ⇌ heme a [cytoplasm]. heme a transport, no gene assigned. Modeling reaction required for intercellular transport, gene unknown
- ATP [cytoplasm] + H2O [cytoplasm] + linolenoyl-CoA [cytoplasm] → linolenoyl-CoA [peroxisome] + ADP [cytoplasm] + H+ [cytoplasm] + phosphate [cytoplasm]. fatty acyl-CoA transport via ABC system (C18:3), no gene assigned. Modeling reaction required for intercellular transport, gene unknown
- 1-acylglycerophosphocholine (16:0) [endoplasmic reticulum membrane] ⇌ 1-acylglycerophosphocholine (16:0) [lipid particle]. 1-acylglycerophosphocholine (16:0) transport, ER membrane-lipid particle, no gene assigned.
- 1-acylglycerophosphocholine (18:0) [endoplasmic reticulum membrane] ⇌ 1-acylglycerophosphocholine (18:0) [lipid particle]. 1-acylglycerophosphocholine (18:0) transport, ER membrane-lipid particle, no gene assigned.
- 1-acylglycerophosphoethanolamine (16:0) [endoplasmic reticulum membrane] ⇌ 1-acylglycerophosphoethanolamine (16:0) [lipid particle]. 1-acylglycerophosphoethanolamine (16:0) transport, ER membrane-lipid particle, no gene assigned.
- 1-acylglycerophosphoethanolamine (18:0) [endoplasmic reticulum membrane] ⇌ 1-acylglycerophosphoethanolamine (18:0) [lipid particle]. 1-acylglycerophosphoethanolamine (18:0) transport, ER membrane-lipid particle, no gene assigned.
- 1-monoglyceride (16:0) [endoplasmic reticulum membrane] ⇌ 1-monoglyceride (16:0) [lipid particle]. 1-monoglyceride (16:0) transport, ER membrane-lipid particle, no gene assigned.
- 1-monoglyceride (18:0) [endoplasmic reticulum membrane] ⇌ 1-monoglyceride (18:0) [lipid particle]. 1-monoglyceride (18:0) transport, ER membrane-lipid particle, no gene assigned.
- 1-monoglyceride (16:0) [endoplasmic reticulum membrane] ⇌ 1-monoglyceride (16:0) [vacuolar membrane]. 1-monoglyceride (16:0) transport, ER membrane-vacuolar membrane, no gene assigned.
- 1-monoglyceride (18:0) [endoplasmic reticulum membrane] ⇌ 1-monoglyceride (18:0) [vacuolar membrane]. 1-monoglyceride (18:0) transport, ER membrane-vacuolar membrane, no gene assigned.
- 1-phosphatidyl-1D-myo-inositol (1-16:0, 2-18:1) [endoplasmic reticulum membrane] ⇌ 1-phosphatidyl-1D-myo-inositol (1-16:0, 2-18:1) [cytoplasm]. 1-phosphatidyl-1D-myo-inositol (1-16:0, 2-18:1) transport, ER membrane-cytoplasm, no gene assigned.
- 1-phosphatidyl-1D-myo-inositol (1-16:0, 2-18:2) [endoplasmic reticulum membrane] ⇌ 1-phosphatidyl-1D-myo-inositol (1-16:0, 2-18:2) [cytoplasm]. 1-phosphatidyl-1D-myo-inositol (1-16:0, 2-18:2) transport, ER membrane-cytoplasm, no gene assigned.
- 1-phosphatidyl-1D-myo-inositol (1-16:0, 2-18:3) [endoplasmic reticulum membrane] ⇌ 1-phosphatidyl-1D-myo-inositol (1-16:0, 2-18:3) [cytoplasm]. 1-phosphatidyl-1D-myo-inositol (1-16:0, 2-18:3) transport, ER membrane-cytoplasm, no gene assigned.
- 1-phosphatidyl-1D-myo-inositol (1-18:0, 2-18:1) [endoplasmic reticulum membrane] ⇌ 1-phosphatidyl-1D-myo-inositol (1-18:0, 2-18:1) [cytoplasm]. 1-phosphatidyl-1D-myo-inositol (1-18:0, 2-18:1) transport, ER membrane-cytoplasm, no gene assigned.
- 1-phosphatidyl-1D-myo-inositol (1-18:0, 2-18:2) [endoplasmic reticulum membrane] ⇌ 1-phosphatidyl-1D-myo-inositol (1-18:0, 2-18:2) [cytoplasm]. 1-phosphatidyl-1D-myo-inositol (1-18:0, 2-18:2) transport, ER membrane-cytoplasm, no gene assigned.
- 1-phosphatidyl-1D-myo-inositol (1-18:0, 2-18:3) [endoplasmic reticulum membrane] ⇌ 1-phosphatidyl-1D-myo-inositol (1-18:0, 2-18:3) [cytoplasm]. 1-phosphatidyl-1D-myo-inositol (1-18:0, 2-18:3) transport, ER membrane-cytoplasm, no gene assigned.
- 1-phosphatidyl-1D-myo-inositol (1-16:0, 2-16:1) [endoplasmic reticulum membrane] ⇌ 1-phosphatidyl-1D-myo-inositol (1-16:0, 2-16:1) [cytoplasm]. 1-phosphatidyl-1D-myo-inositol (1-16:0, 2-16:1) transport, ER membrane-cytoplasm, no gene assigned.
- 1-phosphatidyl-1D-myo-inositol (1-18:0, 2-16:1) [endoplasmic reticulum membrane] ⇌ 1-phosphatidyl-1D-myo-inositol (1-18:0, 2-16:1) [cytoplasm]. 1-phosphatidyl-1D-myo-inositol (1-18:0, 2-16:1) transport, ER membrane-cytoplasm, no gene assigned.
- 1-phosphatidyl-1D-myo-inositol (1-16:0, 2-18:1) [endoplasmic reticulum membrane] ⇌ 1-phosphatidyl-1D-myo-inositol (1-16:0, 2-18:1) [cell envelope]. 1-phosphatidyl-1D-myo-inositol (1-16:0, 2-18:1) transport, ER membrane-cell envelope, no gene assigned.
- 1-phosphatidyl-1D-myo-inositol (1-16:0, 2-18:2) [endoplasmic reticulum membrane] ⇌ 1-phosphatidyl-1D-myo-inositol (1-16:0, 2-18:2) [cell envelope]. 1-phosphatidyl-1D-myo-inositol (1-16:0, 2-18:2) transport, ER membrane-cell envelope, no gene assigned.
- 1-phosphatidyl-1D-myo-inositol (1-16:0, 2-18:3) [endoplasmic reticulum membrane] ⇌ 1-phosphatidyl-1D-myo-inositol (1-16:0, 2-18:3) [cell envelope]. 1-phosphatidyl-1D-myo-inositol (1-16:0, 2-18:3) transport, ER membrane-cell envelope, no gene assigned.
- 1-phosphatidyl-1D-myo-inositol (1-18:0, 2-18:1) [endoplasmic reticulum membrane] ⇌ 1-phosphatidyl-1D-myo-inositol (1-18:0, 2-18:1) [cell envelope]. 1-phosphatidyl-1D-myo-inositol (1-18:0, 2-18:1) transport, ER membrane-cell envelope, no gene assigned.
- 1-phosphatidyl-1D-myo-inositol (1-18:0, 2-18:2) [endoplasmic reticulum membrane] ⇌ 1-phosphatidyl-1D-myo-inositol (1-18:0, 2-18:2) [cell envelope]. 1-phosphatidyl-1D-myo-inositol (1-18:0, 2-18:2) transport, ER membrane-cell envelope, no gene assigned.
- 1-phosphatidyl-1D-myo-inositol (1-18:0, 2-18:3) [endoplasmic reticulum membrane] ⇌ 1-phosphatidyl-1D-myo-inositol (1-18:0, 2-18:3) [cell envelope]. 1-phosphatidyl-1D-myo-inositol (1-18:0, 2-18:3) transport, ER membrane-cell envelope, no gene assigned.
- 1-phosphatidyl-1D-myo-inositol (1-16:0, 2-16:1) [endoplasmic reticulum membrane] ⇌ 1-phosphatidyl-1D-myo-inositol (1-16:0, 2-16:1) [cell envelope]. 1-phosphatidyl-1D-myo-inositol (1-16:0, 2-16:1) transport, ER membrane-cell envelope, no gene assigned.
- 1-phosphatidyl-1D-myo-inositol (1-18:0, 2-16:1) [endoplasmic reticulum membrane] ⇌ 1-phosphatidyl-1D-myo-inositol (1-18:0, 2-16:1) [cell envelope]. 1-phosphatidyl-1D-myo-inositol (1-18:0, 2-16:1) transport, ER membrane-cell envelope, no gene assigned.
- 1-phosphatidyl-1D-myo-inositol (1-16:0, 2-18:1) [endoplasmic reticulum membrane] ⇌ 1-phosphatidyl-1D-myo-inositol (1-16:0, 2-18:1) [Golgi membrane]. 1-phosphatidyl-1D-myo-inositol (1-16:0, 2-18:1) transport, ER membrane-Golgi membrane, no gene assigned.
- 1-phosphatidyl-1D-myo-inositol (1-16:0, 2-18:1) [Golgi membrane] + ceramide-1 (C24) [Golgi] → inositol-P-ceramide A (C24) [Golgi] + diglyceride (1-16:0, 2-18:1) [Golgi membrane]. IPC synthase (PI (1-16:0, 2-18:1) ceramide-1 (C24)), encoded by RHTO_02119 and RHTO_06200.
- inositol-P-ceramide A (C24) [Golgi] ⇌ inositol-P-ceramide A (C24) [endoplasmic reticulum]. IPC transport, no gene assigned. Modeling reaction required for intercellular transport, gene unknown
- diglyceride (1-16:0, 2-18:1) [endoplasmic reticulum membrane] ⇌ diglyceride (1-16:0, 2-18:1) [Golgi membrane]. diglyceride (1-16:0, 2-18:1) transport, ER membrane-Golgi membrane, no gene assigned.
- 1-phosphatidyl-1D-myo-inositol (1-16:0, 2-18:1) [Golgi membrane] + ceramide-1 (C26) [Golgi] → inositol-P-ceramide A (C26) [Golgi] + diglyceride (1-16:0, 2-18:1) [Golgi membrane]. IPC synthase (PI (1-16:0, 2-18:1) ceramide-1 (C26)), encoded by RHTO_02119 and RHTO_06200.
- inositol-P-ceramide A (C26) [Golgi] ⇌ inositol-P-ceramide A (C26) [endoplasmic reticulum]. IPC transport, no gene assigned. Modeling reaction required for intercellular transport, gene unknown
- 1-phosphatidyl-1D-myo-inositol (1-16:0, 2-18:2) [endoplasmic reticulum membrane] ⇌ 1-phosphatidyl-1D-myo-inositol (1-16:0, 2-18:2) [Golgi membrane]. 1-phosphatidyl-1D-myo-inositol (1-16:0, 2-18:2) transport, ER membrane-Golgi membrane, no gene assigned.
- 1-phosphatidyl-1D-myo-inositol (1-16:0, 2-18:2) [Golgi membrane] + ceramide-1 (C24) [Golgi] → diglyceride (1-16:0, 2-18:2) [Golgi membrane] + inositol-P-ceramide A (C24) [Golgi]. IPC synthase (PI (1-16:0, 2-18:2) ceramide-1 (C24)), encoded by RHTO_02119 and RHTO_06200.
- diglyceride (1-16:0, 2-18:2) [endoplasmic reticulum membrane] ⇌ diglyceride (1-16:0, 2-18:2) [Golgi membrane]. diglyceride (1-16:0, 2-18:2) transport, ER membrane-Golgi membrane, no gene assigned.
- 1-phosphatidyl-1D-myo-inositol (1-16:0, 2-18:2) [Golgi membrane] + ceramide-1 (C26) [Golgi] → diglyceride (1-16:0, 2-18:2) [Golgi membrane] + inositol-P-ceramide A (C26) [Golgi]. IPC synthase (PI (1-16:0, 2-18:2) ceramide-1 (C26)), encoded by RHTO_02119 and RHTO_06200.
- 1-phosphatidyl-1D-myo-inositol (1-16:0, 2-18:3) [endoplasmic reticulum membrane] ⇌ 1-phosphatidyl-1D-myo-inositol (1-16:0, 2-18:3) [Golgi membrane]. 1-phosphatidyl-1D-myo-inositol (1-16:0, 2-18:3) transport, ER membrane-Golgi membrane, no gene assigned.
- 1-phosphatidyl-1D-myo-inositol (1-16:0, 2-18:3) [Golgi membrane] + ceramide-1 (C24) [Golgi] → diglyceride (1-16:0, 2-18:3) [Golgi membrane] + inositol-P-ceramide A (C24) [Golgi]. IPC synthase (PI (1-16:0, 2-18:3) ceramide-1 (C24)), encoded by RHTO_02119 and RHTO_06200.
- diglyceride (1-16:0, 2-18:3) [endoplasmic reticulum membrane] ⇌ diglyceride (1-16:0, 2-18:3) [Golgi membrane]. diglyceride (1-16:0, 2-18:3) transport, ER membrane-Golgi membrane, no gene assigned.
- 1-phosphatidyl-1D-myo-inositol (1-16:0, 2-18:3) [Golgi membrane] + ceramide-1 (C26) [Golgi] → diglyceride (1-16:0, 2-18:3) [Golgi membrane] + inositol-P-ceramide A (C26) [Golgi]. IPC synthase (PI (1-16:0, 2-18:3) ceramide-1 (C26)), encoded by RHTO_02119 and RHTO_06200.
- 1-phosphatidyl-1D-myo-inositol (1-18:0, 2-18:1) [endoplasmic reticulum membrane] ⇌ 1-phosphatidyl-1D-myo-inositol (1-18:0, 2-18:1) [Golgi membrane]. 1-phosphatidyl-1D-myo-inositol (1-18:0, 2-18:1) transport, ER membrane-Golgi membrane, no gene assigned.
- 1-phosphatidyl-1D-myo-inositol (1-18:0, 2-18:1) [Golgi membrane] + ceramide-1 (C24) [Golgi] → inositol-P-ceramide A (C24) [Golgi] + diglyceride (1-18:0, 2-18:1) [Golgi membrane]. IPC synthase (PI (1-18:0, 2-18:1) ceramide-1 (C24)), encoded by RHTO_02119 and RHTO_06200.
- diglyceride (1-18:0, 2-18:1) [endoplasmic reticulum membrane] ⇌ diglyceride (1-18:0, 2-18:1) [Golgi membrane]. diglyceride (1-18:0, 2-18:1) transport, ER membrane-Golgi membrane, no gene assigned.
- 1-phosphatidyl-1D-myo-inositol (1-18:0, 2-18:1) [Golgi membrane] + ceramide-1 (C26) [Golgi] → inositol-P-ceramide A (C26) [Golgi] + diglyceride (1-18:0, 2-18:1) [Golgi membrane]. IPC synthase (PI (1-18:0, 2-18:1) ceramide-1 (C26)), encoded by RHTO_02119 and RHTO_06200.
- 1-phosphatidyl-1D-myo-inositol (1-18:0, 2-18:2) [endoplasmic reticulum membrane] ⇌ 1-phosphatidyl-1D-myo-inositol (1-18:0, 2-18:2) [Golgi membrane]. 1-phosphatidyl-1D-myo-inositol (1-18:0, 2-18:2) transport, ER membrane-Golgi membrane, no gene assigned.
- 1-phosphatidyl-1D-myo-inositol (1-18:0, 2-18:2) [Golgi membrane] + ceramide-1 (C24) [Golgi] → diglyceride (1-18:0, 2-18:2) [Golgi membrane] + inositol-P-ceramide A (C24) [Golgi]. IPC synthase (PI (1-18:0, 2-18:2) ceramide-1 (C24)), encoded by RHTO_02119 and RHTO_06200.
- diglyceride (1-18:0, 2-18:2) [endoplasmic reticulum membrane] ⇌ diglyceride (1-18:0, 2-18:2) [Golgi membrane]. diglyceride (1-18:0, 2-18:2) transport, ER membrane-Golgi membrane, no gene assigned.
- 1-phosphatidyl-1D-myo-inositol (1-18:0, 2-18:2) [Golgi membrane] + ceramide-1 (C26) [Golgi] → diglyceride (1-18:0, 2-18:2) [Golgi membrane] + inositol-P-ceramide A (C26) [Golgi]. IPC synthase (PI (1-18:0, 2-18:2) ceramide-1 (C26)), encoded by RHTO_02119 and RHTO_06200.
- 1-phosphatidyl-1D-myo-inositol (1-18:0, 2-18:3) [endoplasmic reticulum membrane] ⇌ 1-phosphatidyl-1D-myo-inositol (1-18:0, 2-18:3) [Golgi membrane]. 1-phosphatidyl-1D-myo-inositol (1-18:0, 2-18:3) transport, ER membrane-Golgi membrane, no gene assigned.
- 1-phosphatidyl-1D-myo-inositol (1-18:0, 2-18:3) [Golgi membrane] + ceramide-1 (C24) [Golgi] → diglyceride (1-18:0, 2-18:3) [Golgi membrane] + inositol-P-ceramide A (C24) [Golgi]. IPC synthase (PI (1-18:0, 2-18:3) ceramide-1 (C24)), encoded by RHTO_02119 and RHTO_06200.
- diglyceride (1-18:0, 2-18:3) [endoplasmic reticulum membrane] ⇌ diglyceride (1-18:0, 2-18:3) [Golgi membrane]. diglyceride (1-18:0, 2-18:3) transport, ER membrane-Golgi membrane, no gene assigned.
- 1-phosphatidyl-1D-myo-inositol (1-18:0, 2-18:3) [Golgi membrane] + ceramide-1 (C26) [Golgi] → diglyceride (1-18:0, 2-18:3) [Golgi membrane] + inositol-P-ceramide A (C26) [Golgi]. IPC synthase (PI (1-18:0, 2-18:3) ceramide-1 (C26)), encoded by RHTO_02119 and RHTO_06200.
- 1-phosphatidyl-1D-myo-inositol (1-16:0, 2-16:1) [endoplasmic reticulum membrane] ⇌ 1-phosphatidyl-1D-myo-inositol (1-16:0, 2-16:1) [Golgi membrane]. 1-phosphatidyl-1D-myo-inositol (1-16:0, 2-16:1) transport, ER membrane-Golgi membrane, no gene assigned.
- ceramide-1 (C24) [Golgi] + 1-phosphatidyl-1D-myo-inositol (1-16:0, 2-16:1) [Golgi membrane] → inositol-P-ceramide A (C24) [Golgi] + diglyceride (1-16:0, 2-16:1) [Golgi membrane]. IPC synthase (PI (1-16:0, 2-16:1) ceramide-1 (C24)), encoded by RHTO_02119 and RHTO_06200.
- diglyceride (1-16:0, 2-16:1) [endoplasmic reticulum membrane] ⇌ diglyceride (1-16:0, 2-16:1) [Golgi membrane]. diglyceride (1-16:0, 2-16:1) transport, ER membrane-Golgi membrane, no gene assigned.
- ceramide-1 (C26) [Golgi] + 1-phosphatidyl-1D-myo-inositol (1-16:0, 2-16:1) [Golgi membrane] → inositol-P-ceramide A (C26) [Golgi] + diglyceride (1-16:0, 2-16:1) [Golgi membrane]. IPC synthase (PI (1-16:0, 2-16:1) ceramide-1 (C26)), encoded by RHTO_02119 and RHTO_06200.
- 1-phosphatidyl-1D-myo-inositol (1-18:0, 2-16:1) [endoplasmic reticulum membrane] ⇌ 1-phosphatidyl-1D-myo-inositol (1-18:0, 2-16:1) [Golgi membrane]. 1-phosphatidyl-1D-myo-inositol (1-18:0, 2-16:1) transport, ER membrane-Golgi membrane, no gene assigned.
- ceramide-1 (C24) [Golgi] + 1-phosphatidyl-1D-myo-inositol (1-18:0, 2-16:1) [Golgi membrane] → inositol-P-ceramide A (C24) [Golgi] + diglyceride (1-18:0, 2-16:1) [Golgi membrane]. IPC synthase (PI (1-18:0, 2-16:1) ceramide-1 (C24)), encoded by RHTO_02119 and RHTO_06200.
- diglyceride (1-18:0, 2-16:1) [endoplasmic reticulum membrane] ⇌ diglyceride (1-18:0, 2-16:1) [Golgi membrane]. diglyceride (1-18:0, 2-16:1) transport, ER membrane-Golgi membrane, no gene assigned.
- ceramide-1 (C26) [Golgi] + 1-phosphatidyl-1D-myo-inositol (1-18:0, 2-16:1) [Golgi membrane] → inositol-P-ceramide A (C26) [Golgi] + diglyceride (1-18:0, 2-16:1) [Golgi membrane]. IPC synthase (PI (1-18:0, 2-16:1) ceramide-1 (C26)), encoded by RHTO_02119 and RHTO_06200.
- 1-phosphatidyl-1D-myo-inositol (1-16:0, 2-18:1) [endoplasmic reticulum membrane] ⇌ 1-phosphatidyl-1D-myo-inositol (1-16:0, 2-18:1) [nucleus]. 1-phosphatidyl-1D-myo-inositol (1-16:0, 2-18:1) transport, ER membrane-nucleus, no gene assigned.
- 1-phosphatidyl-1D-myo-inositol (1-16:0, 2-18:2) [endoplasmic reticulum membrane] ⇌ 1-phosphatidyl-1D-myo-inositol (1-16:0, 2-18:2) [nucleus]. 1-phosphatidyl-1D-myo-inositol (1-16:0, 2-18:2) transport, ER membrane-nucleus, no gene assigned.
- 1-phosphatidyl-1D-myo-inositol (1-16:0, 2-18:3) [endoplasmic reticulum membrane] ⇌ 1-phosphatidyl-1D-myo-inositol (1-16:0, 2-18:3) [nucleus]. 1-phosphatidyl-1D-myo-inositol (1-16:0, 2-18:3) transport, ER membrane-nucleus, no gene assigned.
- 1-phosphatidyl-1D-myo-inositol (1-18:0, 2-18:1) [endoplasmic reticulum membrane] ⇌ 1-phosphatidyl-1D-myo-inositol (1-18:0, 2-18:1) [nucleus]. 1-phosphatidyl-1D-myo-inositol (1-18:0, 2-18:1) transport, ER membrane-nucleus, no gene assigned.
- 1-phosphatidyl-1D-myo-inositol (1-18:0, 2-18:2) [endoplasmic reticulum membrane] ⇌ 1-phosphatidyl-1D-myo-inositol (1-18:0, 2-18:2) [nucleus]. 1-phosphatidyl-1D-myo-inositol (1-18:0, 2-18:2) transport, ER membrane-nucleus, no gene assigned.
- 1-phosphatidyl-1D-myo-inositol (1-18:0, 2-18:3) [endoplasmic reticulum membrane] ⇌ 1-phosphatidyl-1D-myo-inositol (1-18:0, 2-18:3) [nucleus]. 1-phosphatidyl-1D-myo-inositol (1-18:0, 2-18:3) transport, ER membrane-nucleus, no gene assigned.
- 1-phosphatidyl-1D-myo-inositol (1-16:0, 2-16:1) [endoplasmic reticulum membrane] ⇌ 1-phosphatidyl-1D-myo-inositol (1-16:0, 2-16:1) [nucleus]. 1-phosphatidyl-1D-myo-inositol (1-16:0, 2-16:1) transport, ER membrane-nucleus, no gene assigned.
- 1-phosphatidyl-1D-myo-inositol (1-18:0, 2-16:1) [endoplasmic reticulum membrane] ⇌ 1-phosphatidyl-1D-myo-inositol (1-18:0, 2-16:1) [nucleus]. 1-phosphatidyl-1D-myo-inositol (1-18:0, 2-16:1) transport, ER membrane-nucleus, no gene assigned.
- 1-phosphatidyl-1D-myo-inositol (1-16:0, 2-18:1) [endoplasmic reticulum membrane] ⇌ 1-phosphatidyl-1D-myo-inositol (1-16:0, 2-18:1) [vacuolar membrane]. 1-phosphatidyl-1D-myo-inositol (1-16:0, 2-18:1) transport, ER membrane-vacuolar membrane, no gene assigned.
- 1-phosphatidyl-1D-myo-inositol (1-16:0, 2-18:2) [endoplasmic reticulum membrane] ⇌ 1-phosphatidyl-1D-myo-inositol (1-16:0, 2-18:2) [vacuolar membrane]. 1-phosphatidyl-1D-myo-inositol (1-16:0, 2-18:2) transport, ER membrane-vacuolar membrane, no gene assigned.
- 1-phosphatidyl-1D-myo-inositol (1-16:0, 2-18:3) [endoplasmic reticulum membrane] ⇌ 1-phosphatidyl-1D-myo-inositol (1-16:0, 2-18:3) [vacuolar membrane]. 1-phosphatidyl-1D-myo-inositol (1-16:0, 2-18:3) transport, ER membrane-vacuolar membrane, no gene assigned.
- 1-phosphatidyl-1D-myo-inositol (1-18:0, 2-18:1) [endoplasmic reticulum membrane] ⇌ 1-phosphatidyl-1D-myo-inositol (1-18:0, 2-18:1) [vacuolar membrane]. 1-phosphatidyl-1D-myo-inositol (1-18:0, 2-18:1) transport, ER membrane-vacuolar membrane, no gene assigned.
- 1-phosphatidyl-1D-myo-inositol (1-18:0, 2-18:2) [endoplasmic reticulum membrane] ⇌ 1-phosphatidyl-1D-myo-inositol (1-18:0, 2-18:2) [vacuolar membrane]. 1-phosphatidyl-1D-myo-inositol (1-18:0, 2-18:2) transport, ER membrane-vacuolar membrane, no gene assigned.
- 1-phosphatidyl-1D-myo-inositol (1-18:0, 2-18:3) [endoplasmic reticulum membrane] ⇌ 1-phosphatidyl-1D-myo-inositol (1-18:0, 2-18:3) [vacuolar membrane]. 1-phosphatidyl-1D-myo-inositol (1-18:0, 2-18:3) transport, ER membrane-vacuolar membrane, no gene assigned.
- 1-phosphatidyl-1D-myo-inositol (1-16:0, 2-16:1) [endoplasmic reticulum membrane] ⇌ 1-phosphatidyl-1D-myo-inositol (1-16:0, 2-16:1) [vacuolar membrane]. 1-phosphatidyl-1D-myo-inositol (1-16:0, 2-16:1) transport, ER membrane-vacuolar membrane, no gene assigned.
- 1-phosphatidyl-1D-myo-inositol (1-18:0, 2-16:1) [endoplasmic reticulum membrane] ⇌ 1-phosphatidyl-1D-myo-inositol (1-18:0, 2-16:1) [vacuolar membrane]. 1-phosphatidyl-1D-myo-inositol (1-18:0, 2-16:1) transport, ER membrane-vacuolar membrane, no gene assigned.
- 1-phosphatidyl-1D-myo-inositol 3,5-bisphosphate (1-16:0, 2-18:1) [vacuolar membrane] ⇌ 1-phosphatidyl-1D-myo-inositol 3,5-bisphosphate (1-16:0, 2-18:1) [cytoplasm]. 1-phosphatidyl-1D-myo-inositol 3,5-bisphosphate (1-16:0, 2-18:1) transport, vacuolar membrane-cytoplasm, no gene assigned.
- 1-phosphatidyl-1D-myo-inositol 3,5-bisphosphate (1-16:0, 2-18:2) [vacuolar membrane] ⇌ 1-phosphatidyl-1D-myo-inositol 3,5-bisphosphate (1-16:0, 2-18:2) [cytoplasm]. 1-phosphatidyl-1D-myo-inositol 3,5-bisphosphate (1-16:0, 2-18:2) transport, vacuolar membrane-cytoplasm, no gene assigned.
- 1-phosphatidyl-1D-myo-inositol 3,5-bisphosphate (1-16:0, 2-18:3) [vacuolar membrane] ⇌ 1-phosphatidyl-1D-myo-inositol 3,5-bisphosphate (1-16:0, 2-18:3) [cytoplasm]. 1-phosphatidyl-1D-myo-inositol 3,5-bisphosphate (1-16:0, 2-18:3) transport, vacuolar membrane-cytoplasm, no gene assigned.
- 1-phosphatidyl-1D-myo-inositol 3,5-bisphosphate (1-18:0, 2-18:1) [vacuolar membrane] ⇌ 1-phosphatidyl-1D-myo-inositol 3,5-bisphosphate (1-18:0, 2-18:1) [cytoplasm]. 1-phosphatidyl-1D-myo-inositol 3,5-bisphosphate (1-18:0, 2-18:1) transport, vacuolar membrane-cytoplasm, no gene assigned.
- 1-phosphatidyl-1D-myo-inositol 3,5-bisphosphate (1-18:0, 2-18:2) [vacuolar membrane] ⇌ 1-phosphatidyl-1D-myo-inositol 3,5-bisphosphate (1-18:0, 2-18:2) [cytoplasm]. 1-phosphatidyl-1D-myo-inositol 3,5-bisphosphate (1-18:0, 2-18:2) transport, vacuolar membrane-cytoplasm, no gene assigned.
- 1-phosphatidyl-1D-myo-inositol 3,5-bisphosphate (1-18:0, 2-18:3) [vacuolar membrane] ⇌ 1-phosphatidyl-1D-myo-inositol 3,5-bisphosphate (1-18:0, 2-18:3) [cytoplasm]. 1-phosphatidyl-1D-myo-inositol 3,5-bisphosphate (1-18:0, 2-18:3) transport, vacuolar membrane-cytoplasm, no gene assigned.
- 1-phosphatidyl-1D-myo-inositol 3,5-bisphosphate (1-16:0, 2-16:1) [vacuolar membrane] ⇌ 1-phosphatidyl-1D-myo-inositol 3,5-bisphosphate (1-16:0, 2-16:1) [cytoplasm]. 1-phosphatidyl-1D-myo-inositol 3,5-bisphosphate (1-16:0, 2-16:1) transport, vacuolar membrane-cytoplasm, no gene assigned.
- 1-phosphatidyl-1D-myo-inositol 3,5-bisphosphate (1-18:0, 2-16:1) [vacuolar membrane] ⇌ 1-phosphatidyl-1D-myo-inositol 3,5-bisphosphate (1-18:0, 2-16:1) [cytoplasm]. 1-phosphatidyl-1D-myo-inositol 3,5-bisphosphate (1-18:0, 2-16:1) transport, vacuolar membrane-cytoplasm, no gene assigned.
- 1-phosphatidyl-1D-myo-inositol 3,5-bisphosphate (1-16:0, 2-18:1) [vacuolar membrane] ⇌ 1-phosphatidyl-1D-myo-inositol 3,5-bisphosphate (1-16:0, 2-18:1) [cell envelope]. 1-phosphatidyl-1D-myo-inositol 3,5-bisphosphate (1-16:0, 2-18:1) transport, vacuolar membrane-cell envelope, no gene assigned.
- 1-phosphatidyl-1D-myo-inositol 3,5-bisphosphate (1-16:0, 2-18:2) [vacuolar membrane] ⇌ 1-phosphatidyl-1D-myo-inositol 3,5-bisphosphate (1-16:0, 2-18:2) [cell envelope]. 1-phosphatidyl-1D-myo-inositol 3,5-bisphosphate (1-16:0, 2-18:2) transport, vacuolar membrane-cell envelope, no gene assigned.
- 1-phosphatidyl-1D-myo-inositol 3,5-bisphosphate (1-16:0, 2-18:3) [vacuolar membrane] ⇌ 1-phosphatidyl-1D-myo-inositol 3,5-bisphosphate (1-16:0, 2-18:3) [cell envelope]. 1-phosphatidyl-1D-myo-inositol 3,5-bisphosphate (1-16:0, 2-18:3) transport, vacuolar membrane-cell envelope, no gene assigned.
- 1-phosphatidyl-1D-myo-inositol 3,5-bisphosphate (1-18:0, 2-18:1) [vacuolar membrane] ⇌ 1-phosphatidyl-1D-myo-inositol 3,5-bisphosphate (1-18:0, 2-18:1) [cell envelope]. 1-phosphatidyl-1D-myo-inositol 3,5-bisphosphate (1-18:0, 2-18:1) transport, vacuolar membrane-cell envelope, no gene assigned.
- 1-phosphatidyl-1D-myo-inositol 3,5-bisphosphate (1-18:0, 2-18:2) [vacuolar membrane] ⇌ 1-phosphatidyl-1D-myo-inositol 3,5-bisphosphate (1-18:0, 2-18:2) [cell envelope]. 1-phosphatidyl-1D-myo-inositol 3,5-bisphosphate (1-18:0, 2-18:2) transport, vacuolar membrane-cell envelope, no gene assigned.
- 1-phosphatidyl-1D-myo-inositol 3,5-bisphosphate (1-18:0, 2-18:3) [vacuolar membrane] ⇌ 1-phosphatidyl-1D-myo-inositol 3,5-bisphosphate (1-18:0, 2-18:3) [cell envelope]. 1-phosphatidyl-1D-myo-inositol 3,5-bisphosphate (1-18:0, 2-18:3) transport, vacuolar membrane-cell envelope, no gene assigned.
- 1-phosphatidyl-1D-myo-inositol 3,5-bisphosphate (1-16:0, 2-16:1) [vacuolar membrane] ⇌ 1-phosphatidyl-1D-myo-inositol 3,5-bisphosphate (1-16:0, 2-16:1) [cell envelope]. 1-phosphatidyl-1D-myo-inositol 3,5-bisphosphate (1-16:0, 2-16:1) transport, vacuolar membrane-cell envelope, no gene assigned.
- 1-phosphatidyl-1D-myo-inositol 3,5-bisphosphate (1-18:0, 2-16:1) [vacuolar membrane] ⇌ 1-phosphatidyl-1D-myo-inositol 3,5-bisphosphate (1-18:0, 2-16:1) [cell envelope]. 1-phosphatidyl-1D-myo-inositol 3,5-bisphosphate (1-18:0, 2-16:1) transport, vacuolar membrane-cell envelope, no gene assigned.
- 1-phosphatidyl-1D-myo-inositol 3-phosphate (1-16:0, 2-18:1) [vacuolar membrane] ⇌ 1-phosphatidyl-1D-myo-inositol 3-phosphate (1-16:0, 2-18:1) [endoplasmic reticulum membrane]. 1-phosphatidyl-1D-myo-inositol 3-phosphate (1-16:0, 2-18:1) transport, vacuolar membrane-endoplasmic reticulum membrane, no gene assigned.
- 1-phosphatidyl-1D-myo-inositol 3-phosphate (1-16:0, 2-18:2) [vacuolar membrane] ⇌ 1-phosphatidyl-1D-myo-inositol 3-phosphate (1-16:0, 2-18:2) [endoplasmic reticulum membrane]. 1-phosphatidyl-1D-myo-inositol 3-phosphate (1-16:0, 2-18:2) transport, vacuolar membrane-endoplasmic reticulum membrane, no gene assigned.
- 1-phosphatidyl-1D-myo-inositol 3-phosphate (1-16:0, 2-18:3) [vacuolar membrane] ⇌ 1-phosphatidyl-1D-myo-inositol 3-phosphate (1-16:0, 2-18:3) [endoplasmic reticulum membrane]. 1-phosphatidyl-1D-myo-inositol 3-phosphate (1-16:0, 2-18:3) transport, vacuolar membrane-endoplasmic reticulum membrane, no gene assigned.
- 1-phosphatidyl-1D-myo-inositol 3-phosphate (1-18:0, 2-18:1) [vacuolar membrane] ⇌ 1-phosphatidyl-1D-myo-inositol 3-phosphate (1-18:0, 2-18:1) [endoplasmic reticulum membrane]. 1-phosphatidyl-1D-myo-inositol 3-phosphate (1-18:0, 2-18:1) transport, vacuolar membrane-endoplasmic reticulum membrane, no gene assigned.
- 1-phosphatidyl-1D-myo-inositol 3-phosphate (1-18:0, 2-18:2) [vacuolar membrane] ⇌ 1-phosphatidyl-1D-myo-inositol 3-phosphate (1-18:0, 2-18:2) [endoplasmic reticulum membrane]. 1-phosphatidyl-1D-myo-inositol 3-phosphate (1-18:0, 2-18:2) transport, vacuolar membrane-endoplasmic reticulum membrane, no gene assigned.
- 1-phosphatidyl-1D-myo-inositol 3-phosphate (1-18:0, 2-18:3) [vacuolar membrane] ⇌ 1-phosphatidyl-1D-myo-inositol 3-phosphate (1-18:0, 2-18:3) [endoplasmic reticulum membrane]. 1-phosphatidyl-1D-myo-inositol 3-phosphate (1-18:0, 2-18:3) transport, vacuolar membrane-endoplasmic reticulum membrane, no gene assigned.
- 1-phosphatidyl-1D-myo-inositol 3-phosphate (1-16:0, 2-16:1) [vacuolar membrane] ⇌ 1-phosphatidyl-1D-myo-inositol 3-phosphate (1-16:0, 2-16:1) [endoplasmic reticulum membrane]. 1-phosphatidyl-1D-myo-inositol 3-phosphate (1-16:0, 2-16:1) transport, vacuolar membrane-endoplasmic reticulum membrane, no gene assigned.
- 1-phosphatidyl-1D-myo-inositol 3-phosphate (1-18:0, 2-16:1) [vacuolar membrane] ⇌ 1-phosphatidyl-1D-myo-inositol 3-phosphate (1-18:0, 2-16:1) [endoplasmic reticulum membrane]. 1-phosphatidyl-1D-myo-inositol 3-phosphate (1-18:0, 2-16:1) transport, vacuolar membrane-endoplasmic reticulum membrane, no gene assigned.
- 1-phosphatidyl-1D-myo-inositol 3-phosphate (1-16:0, 2-18:1) [vacuolar membrane] ⇌ 1-phosphatidyl-1D-myo-inositol 3-phosphate (1-16:0, 2-18:1) [Golgi membrane]. 1-phosphatidyl-1D-myo-inositol 3-phosphate (1-16:0, 2-18:1) transport, vacuolar membrane-Golgi membrane, no gene assigned.
- 1-phosphatidyl-1D-myo-inositol 3-phosphate (1-16:0, 2-18:2) [vacuolar membrane] ⇌ 1-phosphatidyl-1D-myo-inositol 3-phosphate (1-16:0, 2-18:2) [Golgi membrane]. 1-phosphatidyl-1D-myo-inositol 3-phosphate (1-16:0, 2-18:2) transport, vacuolar membrane-Golgi membrane, no gene assigned.
- 1-phosphatidyl-1D-myo-inositol 3-phosphate (1-16:0, 2-18:3) [vacuolar membrane] ⇌ 1-phosphatidyl-1D-myo-inositol 3-phosphate (1-16:0, 2-18:3) [Golgi membrane]. 1-phosphatidyl-1D-myo-inositol 3-phosphate (1-16:0, 2-18:3) transport, vacuolar membrane-Golgi membrane, no gene assigned.
- 1-phosphatidyl-1D-myo-inositol 3-phosphate (1-18:0, 2-18:1) [vacuolar membrane] ⇌ 1-phosphatidyl-1D-myo-inositol 3-phosphate (1-18:0, 2-18:1) [Golgi membrane]. 1-phosphatidyl-1D-myo-inositol 3-phosphate (1-18:0, 2-18:1) transport, vacuolar membrane-Golgi membrane, no gene assigned.
- 1-phosphatidyl-1D-myo-inositol 3-phosphate (1-18:0, 2-18:2) [vacuolar membrane] ⇌ 1-phosphatidyl-1D-myo-inositol 3-phosphate (1-18:0, 2-18:2) [Golgi membrane]. 1-phosphatidyl-1D-myo-inositol 3-phosphate (1-18:0, 2-18:2) transport, vacuolar membrane-Golgi membrane, no gene assigned.
- 1-phosphatidyl-1D-myo-inositol 3-phosphate (1-18:0, 2-18:3) [vacuolar membrane] ⇌ 1-phosphatidyl-1D-myo-inositol 3-phosphate (1-18:0, 2-18:3) [Golgi membrane]. 1-phosphatidyl-1D-myo-inositol 3-phosphate (1-18:0, 2-18:3) transport, vacuolar membrane-Golgi membrane, no gene assigned.
- 1-phosphatidyl-1D-myo-inositol 3-phosphate (1-16:0, 2-16:1) [vacuolar membrane] ⇌ 1-phosphatidyl-1D-myo-inositol 3-phosphate (1-16:0, 2-16:1) [Golgi membrane]. 1-phosphatidyl-1D-myo-inositol 3-phosphate (1-16:0, 2-16:1) transport, vacuolar membrane-Golgi membrane, no gene assigned.
- 1-phosphatidyl-1D-myo-inositol 3-phosphate (1-18:0, 2-16:1) [vacuolar membrane] ⇌ 1-phosphatidyl-1D-myo-inositol 3-phosphate (1-18:0, 2-16:1) [Golgi membrane]. 1-phosphatidyl-1D-myo-inositol 3-phosphate (1-18:0, 2-16:1) transport, vacuolar membrane-Golgi membrane, no gene assigned.
- 1-phosphatidyl-1D-myo-inositol 4,5-bisphosphate (1-16:0, 2-18:1) [cytoplasm] ⇌ 1-phosphatidyl-1D-myo-inositol 4,5-bisphosphate (1-16:0, 2-18:1) [cell envelope]. 1-phosphatidyl-1D-myo-inositol 4,5-bisphosphate (1-16:0, 2-18:1) transport, cytoplasm-cell envelope, no gene assigned.
- 1-phosphatidyl-1D-myo-inositol 4,5-bisphosphate (1-16:0, 2-18:2) [cytoplasm] ⇌ 1-phosphatidyl-1D-myo-inositol 4,5-bisphosphate (1-16:0, 2-18:2) [cell envelope]. 1-phosphatidyl-1D-myo-inositol 4,5-bisphosphate (1-16:0, 2-18:2) transport, cytoplasm-cell envelope, no gene assigned.
- 1-phosphatidyl-1D-myo-inositol 4,5-bisphosphate (1-16:0, 2-18:3) [cytoplasm] ⇌ 1-phosphatidyl-1D-myo-inositol 4,5-bisphosphate (1-16:0, 2-18:3) [cell envelope]. 1-phosphatidyl-1D-myo-inositol 4,5-bisphosphate (1-16:0, 2-18:3) transport, cytoplasm-cell envelope, no gene assigned.
- 1-phosphatidyl-1D-myo-inositol 4,5-bisphosphate (1-18:0, 2-18:1) [cytoplasm] ⇌ 1-phosphatidyl-1D-myo-inositol 4,5-bisphosphate (1-18:0, 2-18:1) [cell envelope]. 1-phosphatidyl-1D-myo-inositol 4,5-bisphosphate (1-18:0, 2-18:1) transport, cytoplasm-cell envelope, no gene assigned.
- 1-phosphatidyl-1D-myo-inositol 4,5-bisphosphate (1-18:0, 2-18:2) [cytoplasm] ⇌ 1-phosphatidyl-1D-myo-inositol 4,5-bisphosphate (1-18:0, 2-18:2) [cell envelope]. 1-phosphatidyl-1D-myo-inositol 4,5-bisphosphate (1-18:0, 2-18:2) transport, cytoplasm-cell envelope, no gene assigned.
- 1-phosphatidyl-1D-myo-inositol 4,5-bisphosphate (1-18:0, 2-18:3) [cytoplasm] ⇌ 1-phosphatidyl-1D-myo-inositol 4,5-bisphosphate (1-18:0, 2-18:3) [cell envelope]. 1-phosphatidyl-1D-myo-inositol 4,5-bisphosphate (1-18:0, 2-18:3) transport, cytoplasm-cell envelope, no gene assigned.
- 1-phosphatidyl-1D-myo-inositol 4,5-bisphosphate (1-16:0, 2-16:1) [cytoplasm] ⇌ 1-phosphatidyl-1D-myo-inositol 4,5-bisphosphate (1-16:0, 2-16:1) [cell envelope]. 1-phosphatidyl-1D-myo-inositol 4,5-bisphosphate (1-16:0, 2-16:1) transport, cytoplasm-cell envelope, no gene assigned.
- 1-phosphatidyl-1D-myo-inositol 4,5-bisphosphate (1-18:0, 2-16:1) [cytoplasm] ⇌ 1-phosphatidyl-1D-myo-inositol 4,5-bisphosphate (1-18:0, 2-16:1) [cell envelope]. 1-phosphatidyl-1D-myo-inositol 4,5-bisphosphate (1-18:0, 2-16:1) transport, cytoplasm-cell envelope, no gene assigned.
- 1-phosphatidyl-1D-myo-inositol 4,5-bisphosphate (1-16:0, 2-18:1) [cytoplasm] ⇌ 1-phosphatidyl-1D-myo-inositol 4,5-bisphosphate (1-16:0, 2-18:1) [endoplasmic reticulum membrane]. 1-phosphatidyl-1D-myo-inositol 4,5-bisphosphate (1-16:0, 2-18:1) transport, cytoplasm-endoplasmic reticulum membrane, no gene assigned.
- 1-phosphatidyl-1D-myo-inositol 4,5-bisphosphate (1-16:0, 2-18:2) [cytoplasm] ⇌ 1-phosphatidyl-1D-myo-inositol 4,5-bisphosphate (1-16:0, 2-18:2) [endoplasmic reticulum membrane]. 1-phosphatidyl-1D-myo-inositol 4,5-bisphosphate (1-16:0, 2-18:2) transport, cytoplasm-endoplasmic reticulum membrane, no gene assigned.
- 1-phosphatidyl-1D-myo-inositol 4,5-bisphosphate (1-16:0, 2-18:3) [cytoplasm] ⇌ 1-phosphatidyl-1D-myo-inositol 4,5-bisphosphate (1-16:0, 2-18:3) [endoplasmic reticulum membrane]. 1-phosphatidyl-1D-myo-inositol 4,5-bisphosphate (1-16:0, 2-18:3) transport, cytoplasm-endoplasmic reticulum membrane, no gene assigned.
- 1-phosphatidyl-1D-myo-inositol 4,5-bisphosphate (1-18:0, 2-18:1) [cytoplasm] ⇌ 1-phosphatidyl-1D-myo-inositol 4,5-bisphosphate (1-18:0, 2-18:1) [endoplasmic reticulum membrane]. 1-phosphatidyl-1D-myo-inositol 4,5-bisphosphate (1-18:0, 2-18:1) transport, cytoplasm-endoplasmic reticulum membrane, no gene assigned.
- 1-phosphatidyl-1D-myo-inositol 4,5-bisphosphate (1-18:0, 2-18:2) [cytoplasm] ⇌ 1-phosphatidyl-1D-myo-inositol 4,5-bisphosphate (1-18:0, 2-18:2) [endoplasmic reticulum membrane]. 1-phosphatidyl-1D-myo-inositol 4,5-bisphosphate (1-18:0, 2-18:2) transport, cytoplasm-endoplasmic reticulum membrane, no gene assigned.
- 1-phosphatidyl-1D-myo-inositol 4,5-bisphosphate (1-18:0, 2-18:3) [cytoplasm] ⇌ 1-phosphatidyl-1D-myo-inositol 4,5-bisphosphate (1-18:0, 2-18:3) [endoplasmic reticulum membrane]. 1-phosphatidyl-1D-myo-inositol 4,5-bisphosphate (1-18:0, 2-18:3) transport, cytoplasm-endoplasmic reticulum membrane, no gene assigned.

Subsystem: Transport